# Cardiolipin Biosynthesis CL(18:1(9Z)/22:5(7Z,10Z,13Z,16Z,19Z)/22:6(4Z,7Z,10Z,13Z,16Z,19Z)/16:0) (SMP0655275)

Organism: Rattus norvegicus
Category: Metabolite Pathway / Metabolic

## Description
Cardiolipin (CL) is an important component of the inner mitochondrial membrane where it constitutes about 20% of the total lipid composition. It is essential for the optimal function of numerous enzymes that are involved in mitochondrial energy metabolism (Wikipedia). Cardiolipin biosynthesis occurs mainly in the mitochondria, but there also exists an alternative synthesis route for CDP-diacylglycerol that takes place in the endoplasmic reticulum. This second route may supplement this pathway. All membrane-localized enzymes are coloured dark green in the image. First, dihydroxyacetone phosphate (or glycerone phosphate) from glycolysis is used by the cytosolic enzyme glycerol-3-phosphate dehydrogenase [NAD(+)] to synthesize sn-glycerol 3-phosphate. Second, the mitochondrial outer membrane enzyme glycerol-3-phosphate acyltransferase esterifies an acyl-group to the sn-1 position of sn-glycerol 3-phosphate to form 1-acyl-sn-glycerol 3-phosphate (lysophosphatidic acid or LPA). Third, the enzyme 1-acyl-sn-glycerol-3-phosphate acyltransferase converts LPA into phosphatidic acid (PA or 1,2-diacyl-sn-glycerol 3-phosphate) by esterifying an acyl-group to the sn-2 position of the glycerol backbone. PA is then transferred to the inner mitochondrial membrane to continue cardiolipin synthesis. Fourth, magnesium-dependent phosphatidate cytidylyltransferase catalyzes the conversion of PA into CDP-diacylglycerol. Fifth, CDP-diacylglycerol--glycerol-3-phosphate 3-phosphatidyltransferase synthesizes phosphatidylglycerophosphate (PGP). Sixth, phosphatidylglycerophosphatase and protein-tyrosine phosphatase dephosphorylates PGP to form phosphatidylglycerol (PG). Last, cardiolipin synthase catalyzes the synthesis of cardiolipin by transferring a phosphatidyl group from a second CDP-diacylglycerol to PG. It requires a divalent metal cation cofactor.

## References
PMID 15057822, PMID 22673903, PMID 15489334, PMID 15632090